Cardiolipin Biosynthesis CL(20:4(5Z,8Z,11Z,14Z)/18:1(9Z)/14:0/20:2(11Z,14Z)) (SMP0321242)

Organism: Mus musculus
Category: Metabolite Pathway / Metabolic

Description:
Cardiolipin (CL) is an important component of the inner mitochondrial membrane where it constitutes about 20% of the total lipid composition. It is essential for the optimal function of numerous enzymes that are involved in mitochondrial energy metabolism (Wikipedia). Cardiolipin biosynthesis occurs mainly in the mitochondria, but there also exists an alternative synthesis route for CDP-diacylglycerol that takes place in the endoplasmic reticulum. This second route may supplement this pathway. All membrane-localized enzymes are coloured dark green in the image. First, dihydroxyacetone phosphate (or glycerone phosphate) from glycolysis is used by the cytosolic enzyme glycerol-3-phosphate dehydrogenase [NAD(+)] to synthesize sn-glycerol 3-phosphate. Second, the mitochondrial outer membrane enzyme glycerol-3-phosphate acyltransferase esterifies an acyl-group to the sn-1 position of sn-glycerol 3-phosphate to form 1-acyl-sn-glycerol 3-phosphate (lysophosphatidic acid or LPA). Third, the enzyme 1-acyl-sn-glycerol-3-phosphate acyltransferase converts LPA into phosphatidic acid (PA or 1,2-diacyl-sn-glycerol 3-phosphate) by esterifying an acyl-group to the sn-2 position of the glycerol backbone. PA is then transferred to the inner mitochondrial membrane to continue cardiolipin synthesis. Fourth, magnesium-dependent phosphatidate cytidylyltransferase catalyzes the conversion of PA into CDP-diacylglycerol. Fifth, CDP-diacylglycerol--glycerol-3-phosphate 3-phosphatidyltransferase synthesizes phosphatidylglycerophosphate (PGP). Sixth, phosphatidylglycerophosphatase and protein-tyrosine phosphatase dephosphorylates PGP to form phosphatidylglycerol (PG). Last, cardiolipin synthase catalyzes the synthesis of cardiolipin by transferring a phosphatidyl group from a second CDP-diacylglycerol to PG. It requires a divalent metal cation cofactor.

Reactions among these elements:
1. Dihydroxyacetone phosphate + NADH => Glycerol 3-phosphate + NAD; catalyst: Glycerol-3-phosphate dehydrogenase [NAD(+)], cytoplasmic (Gpd1)
2. Arachidonyl-CoA + Glycerol 3-phosphate => Coenzyme A + LysoPA(20:4(5Z,8Z,11Z,14Z)/0:0); catalyst: Glycerol-3-phosphate acyltransferase (Gpam)
3. LysoPA(20:4(5Z,8Z,11Z,14Z)/0:0) + Oleoyl-CoA => PA(20:4(5Z,8Z,11Z,14Z)/18:1(9Z)) + Coenzyme A; catalyst: 1-Acyl-sn-glycerol-3-phosphate acyltransferase epsilon (Agpat5)
4. Cytidine triphosphate + PA(20:4(5Z,8Z,11Z,14Z)/18:1(9Z)) => Pyrophosphate + CDP-DG(20:4(5Z,8Z,11Z,14Z)/18:1(9Z)); catalyst: Phosphatidate cytidylyltransferase 2 (Cds2)
5. CDP-DG(20:4(5Z,8Z,11Z,14Z)/18:1(9Z)) + Glycerol 3-phosphate => PGP(20:4(5Z,8Z,11Z,14Z)/18:1(9Z)) + Cytidine monophosphate; catalyst: CDP-diacylglycerol--glycerol-3-phosphate 3-phosphatidyltransferase, mitochondrial (Pgs1)

Proteins:
Glycerol-3-phosphate dehydrogenase [NAD(+)], cytoplasmic (Gpd1, P13707); Glycerol-3-phosphate dehydrogenase [NAD(+)], cytoplasmic (Gpd1, Q5DTS5); 1-Acyl-sn-glycerol-3-phosphate acyltransferase epsilon (Agpat5, Q9D1E8); 1-acyl-sn-glycerol-3-phosphate acyltransferase epsilon (Agpat5, Q8CGN6); Phosphatidate cytidylyltransferase 2 (Cds2, Q99L43); Phosphatidate cytidylyltransferase 2 (Cds2, Q6NSU1); CDP-diacylglycerol--glycerol-3-phosphate 3-phosphatidyltransferase, mitochondrial (Pgs1, Q8BHF7); CDP-diacylglycerol--glycerol-3-phosphate 3-phosphatidyltransferase, mitochondrial (Pgs1, Q8R4R7); Phosphatidylglycerophosphatase and protein-tyrosine phosphatase 1 (Ptpmt1, Q66GT5); Phosphatidylglycerophosphatase and protein-tyrosine phosphatase 1 (Ptpmt1, Q9D622); Glycerol-3-phosphate acyltransferase; Cardiolipin synthase

Genes in the diagram:
Gpam, Crls1

Metabolites:
Arachidonyl-CoA; CDP-DG(20:4(5Z,8Z,11Z,14Z)/18:1(9Z)); Coenzyme A; Cytidine monophosphate; Cytidine triphosphate; Dihydroxyacetone phosphate; Glycerol 3-phosphate; Hydrogen Ion; LysoPA(20:4(5Z,8Z,11Z,14Z)/0:0); NAD; NADH; Oleoyl-CoA; PA(20:4(5Z,8Z,11Z,14Z)/18:1(9Z)); PG(16:0/16:0); PGP(20:4(5Z,8Z,11Z,14Z)/18:1(9Z)); Phosphate; Pyrophosphate; Water

References:
PMID 3027100, PMID 3755721, PMID 3015943, PMID 1721057, PMID 16682971, PMID 16141072